Valine, leucine and isoleucine biosynthesis - Leishmania sp. Ghana 2012 LV757
KEGG pathway leis00290
Organism: Leishmania sp. Ghana 2012 LV757 (Eukaryotes > Protists > Euglenozoa > Kinetoplasts)
The steps and any description are KEGG's general ones. This genome's genes are matched to them by orthology.
Class: Metabolism > Amino acid metabolism

Reactions:
* 3-Methyl-2-oxobutanoic acid => L-Valine. L-Valine + 2-Oxoglutarate <=> 3-Methyl-2-oxobutanoic acid + L-Glutamate (R01214, EC 2.6.1.42). Catalysed by branched-chain amino acid aminotransferase: GH5_04684 (94180108).
* (S)-3-Methyl-2-oxopentanoic acid => L-Isoleucine. L-Isoleucine + 2-Oxoglutarate <=> (S)-3-Methyl-2-oxopentanoic acid + L-Glutamate (R02199, EC 2.6.1.42). Catalysed by branched-chain amino acid aminotransferase: GH5_04684.
* L-Threonine => 2-Oxobutanoate. L-Threonine <=> 2-Oxobutanoate + Ammonia (R00996, EC 4.3.1.19). Catalysed by threonine dehydratase: GH5_07600 (94182840).
* L-Leucine <=> 4-Methyl-2-oxopentanoate. L-Leucine + 2-Oxoglutarate <=> 4-Methyl-2-oxopentanoate + L-Glutamate (R01090, EC 2.6.1.42). Catalysed by branched-chain amino acid aminotransferase: GH5_04684.
